Path2Models BMID000000141418: Pyruvate metabolism
Organism: Dehalococcoides ethenogenes (strain 195)
26 reactions and 30 genes.
The model assigns no subsystems; reactions are grouped by the KEGG pathway of their KEGG reaction, so a group may be only a fragment of its pathway. Arrows are two-way because the pipeline did not curate directions.

reaction | equation | compartment | EC | gene rule | PMID
MNXR2338_i: (S)-malate hydro-lyase (fumarate-forming) | H2O + fumarate(2-) <=> (S)-malate | intracellular | 4.2.1.2 | DET_RS02460 or DET_RS02465 or MetaCyc_GJNF_454_MONOMER or MetaCyc_GJNF_453_MONOMER | -
MNXR3464_i: (S)-malate:NAD+ oxidoreductase | H(+) + NADH(2-) + oxaloacetate <=> NAD(+) + (S)-malate | intracellular | 1.1.1.299, 1.1.1.37, 1.1.1.38 | mdh or MetaCyc_GJNF_451_MONOMER | -
MNXR3468_i: (S)-malate:NADP+ oxidoreductase | H(+) + oxaloacetate + NADPH <=> NADP(+) + (S)-malate | intracellular | 1.1.1.299, 1.1.1.82 | mdh | -
MNXR3471_i: (S)-Malate:NADP+ oxidoreductase(oxaloacetate-decarboxylating) | CO(2) + pyruvate + NADPH <=> NADP(+) + (S)-malate | intracellular | 1.1.1.38, 1.1.1.39, 1.1.1.40, 4.1.1.3 | - | -
MNXR3470_i: (S)-malate:NAD+ oxidoreductase (decarboxylating) | NAD(+) + (S)-malate <=> NADH(2-) + CO(2) + pyruvate | intracellular | 1.1.1.38, 1.1.1.39, 1.1.1.40, 4.1.1.3 | - | -
MNXR56605_i: pyruvate:ferredoxin 2-oxidoreductase (CoA-acetylating) | H(+) + CO(2) + reduced ferredoxin + acetyl-CoA(4-) <=> CoA + oxidized ferredoxin + pyruvate | intracellular | 1.2.7.-, 1.2.7.1 | DET_RS03785 or DET_RS03790 or DET_RS03795 or porB or MetaCyc_GJNF_725_MONOMER or MetaCyc_GJNF_726_MONOMER or MetaCyc_GJNF_727_MONOMER or MetaCyc_GJNF_728_MONOMER | -
MNXR4414_i: ATP:pyruvate,water phosphotransferase | H2O + pyruvate + ATP <=> 2 H(+) + AMP + phosphoenolpyruvate + phosphate | intracellular | 2.7.9.2 | ppsA or MetaCyc_GJNF_554_MONOMER | -
MNXR4545_i: ATP:pyruvate 2-O-phosphotransferase | pyruvate + ATP <=> H(+) + ADP + phosphoenolpyruvate | intracellular | 2.7.1.40 | ndk or ppsA | -
MNXR15015_i: NTP:pyruvate O2-phosphotransferase | pyruvate + ribonucleoside triphosphate <=> ribonucleoside diphosphate + phosphoenolpyruvate | intracellular | 2.7.1.40 | ppsA | -
MNXR4383_i: ATP:oxaloacetate carboxy-lyase (transphosphorylating;phosphoenolpyruvate-forming) | CO(2) + ADP + phosphoenolpyruvate <=> ATP + oxaloacetate | intracellular | 4.1.1.49 | - | -
MNXR3932_i: oxaloacetate carboxy-lyase (pyruvate-forming) | H(+) + oxaloacetate <=> CO(2) + pyruvate | intracellular | 1.1.1.38, 1.1.1.40, 4.1.1.-, 4.1.1.3 | oadA or MetaCyc_GJNF_119_MONOMER | -
MNXR59103_i: pyruvate:thiamin diphosphate acetaldehydetransferase (decarboxylating) | H(+) + H(+) + pyruvate + Thiamine diphosphate <=> CO(2) + 2-Hydroxyethyl-ThPP | intracellular | 1.2.4.1, 2.2.1.6, 4.1.1.1 | ilvN or ilvB or DET_RS03785 or DET_RS03790 or DET_RS03795 or porB | -
MNXR59470_i: R03270 | H(+) + [Dihydrolipoyllysine-residue acetyltransferase] S-acetyldihydrolipoyllysine + Thiamine diphosphate <=> 2-Hydroxyethyl-ThPP + Enzyme N6-(lipoyl)lysine | intracellular | 1.2.4.1 | DET_RS03785 or DET_RS03790 or DET_RS03795 or porB | -
MNXR60456_i: enzyme N6-(dihydrolipoyl)lysine:NAD+ oxidoreductase | H(+) + NADH(2-) + Enzyme N6-(lipoyl)lysine <=> dihydrolipoylprotein + NAD(+) | intracellular | 1.8.1.4 | DET_RS03785 or DET_RS03790 or DET_RS03795 or porB | -
MNXR15075_i: acetyl-CoA:enzyme N6-(dihydrolipoyl)lysine S-acetyltransferase | dihydrolipoylprotein + acetyl-CoA(4-) <=> CoA + [Dihydrolipoyllysine-residue acetyltransferase] S-acetyldihydrolipoyllysine | intracellular | 2.3.1.12 | DET_RS03785 or DET_RS03790 or DET_RS03795 or porB | -
MNXR3212_i: (R)-Lactate:NAD+ oxidoreductase | H(+) + NADH(2-) + pyruvate <=> (R)-lactate + NAD(+) | intracellular | 1.1.1.28 | MetaCyc_GJNF_600_MONOMER | -
MNXR353_i: acetaldehyde:NAD+ oxidoreductase (CoA-acetylating) | H(+) + NADH(2-) + acetyl-CoA(4-) <=> CoA + acetaldehyde + NAD(+) | intracellular | 1.2.1.10 | - | -
MNXR3215_i: (S)-Lactate:NAD+ oxidoreductase | H(+) + NADH(2-) + pyruvate <=> (S)-lactate + NAD(+) | intracellular | 1.1.1.27 | MetaCyc_GJNF_451_MONOMER | -
MNXR4175_i: Acetyl-CoA:formate C-acetyltransferase | CoA + pyruvate <=> acetyl-CoA(4-) + formate | intracellular | 1.97.1.4, 2.3.1.54 | DET_RS03785 or DET_RS03790 or DET_RS03795 or porB | -
MNXR3135_i: acetyl-CoA:3-methyl-2-oxobutanoate C-acetyltransferase (thioester-hydrolysing, carboxymethyl-forming) | H2O + acetyl-CoA(4-) + 3-methyl-2-oxobutanoate <=> H(+) + CoA + (2S)-2-isopropylmalate(2-) | intracellular | 2.3.3.13, 4.1.3.12 | cimA or DET_RS04320 or MetaCyc_GJNF_831_MONOMER | -
MNXR2925_i: acetyl-CoA:2-oxoglutarate C-acetyltransferase (thioester-hydrolysing, carboxymethyl forming) | H2O + 2-oxoglutarate + acetyl-CoA(4-) <=> H(+) + (2R)-homocitrate + CoA | intracellular | 2.3.3.14, 4.1.3.21 | DET_RS08245 or MetaCyc_GJNF_1615_MONOMER | -
MNXR56276_i: acetyl adenylate:CoA acetyltransferase | H(+) + AMP + acetyl-CoA(4-) <=> CoA + acetyl AMP | intracellular | 6.2.1.1 | acs | -
MNXR56306_i: ATP:acetate adenylyltransferase | H(+) + acetate + ATP <=> diphosphate(3-) + acetyl AMP | intracellular | 6.2.1.1 | acs | -
MNXR9724_i: Acetate:CoA ligase (ADP-forming) | CoA + acetate + ATP <=> acetyl-CoA(4-) + ADP + phosphate | intracellular | 6.2.1.13 | acs | -
MNXR4112_i: Pyruvate:carbon-dioxide ligase (ADP-forming) | pyruvate + ATP + bicarbonate <=> H(+) + oxaloacetate + ADP + phosphate | intracellular | 6.4.1.1 | oadA or MetaCyc_GJNF_120_MONOMER | -
MNXR461_i: Acetyl phosphate phosphohydrolase | H2O + acetyl phosphate(2-) <=> H(+) + acetate + phosphate | intracellular | 3.6.1.7 | DET_RS05315 | -

Genes: DET_RS03785, DET_RS03790, DET_RS03795, porB, MetaCyc_GJNF_725_MONOMER, MetaCyc_GJNF_726_MONOMER, MetaCyc_GJNF_727_MONOMER, MetaCyc_GJNF_728_MONOMER, DET_RS02460, DET_RS02465, MetaCyc_GJNF_454_MONOMER, MetaCyc_GJNF_453_MONOMER, mdh, MetaCyc_GJNF_451_MONOMER, cimA, DET_RS04320, MetaCyc_GJNF_831_MONOMER, DET_RS08245, MetaCyc_GJNF_1615_MONOMER, ppsA, MetaCyc_GJNF_554_MONOMER, oadA, MetaCyc_GJNF_119_MONOMER, acs, DET_RS05315, ilvN, ilvB, ndk, MetaCyc_GJNF_120_MONOMER, MetaCyc_GJNF_600_MONOMER